Pathway: Histidine metabolism - Novosphingobium sp. EMRT-2
KEGG pathway nor00340
Organism: Novosphingobium sp. EMRT-2 (Prokaryotes > Bacteria > Alphaproteobacteria > Novosphingobium)
Projected from a reference pathway through KEGG orthologs, so not all of it need apply to this organism.
Class: Metabolism > Amino acid metabolism

[Histidine biosynthesis, PRPP => histidine (module M00026, complete in this genome)]
1. 5-Phospho-alpha-D-ribose 1-diphosphate <=> 1-(5-Phospho-D-ribosyl)-ATP. 1-(5-Phospho-D-ribosyl)-ATP + Diphosphate <=> ATP + 5-Phospho-alpha-D-ribose 1-diphosphate (R01071, EC 2.4.2.17). Catalysed by ATP phosphoribosyltransferase: FA702_16075; ATP phosphoribosyltransferase regulatory subunit: FA702_14360.
2. 1-(5-Phospho-D-ribosyl)-ATP => Phosphoribosyl-AMP. 1-(5-Phospho-D-ribosyl)-ATP + H2O <=> Phosphoribosyl-AMP + Diphosphate (R04035, EC 3.6.1.31). Catalysed by phosphoribosyl-ATP pyrophosphohydrolase: FA702_09005.
3. Phosphoribosyl-AMP => 5-(5-Phospho-D-ribosylaminoformimino)-1-(5-phosphoribosyl)-imidazole-4-carboxamide. Phosphoribosyl-AMP + H2O <=> 5-(5-Phospho-D-ribosylaminoformimino)-1-(5-phosphoribosyl)-imidazole-4-carboxamide (R04037, EC 3.5.4.19). Catalysed by phosphoribosyl-AMP cyclohydrolase: hisI (FA702_17415).
4. 5-(5-Phospho-D-ribosylaminoformimino)-1-(5-phosphoribosyl)-imidazole-4-carboxamide <=> N-(5'-Phospho-D-1'-ribulosylformimino)-5-amino-1-(5''-phospho-D-ribosyl)-4-imidazolecarboxamide (R04640, EC 5.3.1.16). Catalysed by phosphoribosylformimino-5-aminoimidazole carboxamide ribotide isomerase: hisA (FA702_09015).
5. N-(5'-Phospho-D-1'-ribulosylformimino)-5-amino-1-(5''-phospho-D-ribosyl)-4-imidazolecarboxamide => D-erythro-1-(Imidazol-4-yl)glycerol 3-phosphate. N-(5'-Phospho-D-1'-ribulosylformimino)-5-amino-1-(5''-phospho-D-ribosyl)-4-imidazolecarboxamide + L-Glutamine <=> D-erythro-1-(Imidazol-4-yl)glycerol 3-phosphate + 1-(5'-Phosphoribosyl)-5-amino-4-imidazolecarboxamide + L-Glutamate (R04558, EC 4.3.2.10). Catalysed by imidazole glycerol-phosphate synthase subunit HisF: hisF (FA702_09010); imidazole glycerol-phosphate synthase subunit HisH: hisH (FA702_09020).
6. D-erythro-1-(Imidazol-4-yl)glycerol 3-phosphate => 3-(Imidazol-4-yl)-2-oxopropyl phosphate. D-erythro-1-(Imidazol-4-yl)glycerol 3-phosphate <=> 3-(Imidazol-4-yl)-2-oxopropyl phosphate + H2O (R03457, EC 4.2.1.19). Catalysed by imidazoleglycerol-phosphate dehydratase: hisB (FA702_09025).
7. 3-(Imidazol-4-yl)-2-oxopropyl phosphate <=> L-Histidinol phosphate. L-Histidinol phosphate + 2-Oxoglutarate <=> 3-(Imidazol-4-yl)-2-oxopropyl phosphate + L-Glutamate (R03243, EC 2.6.1.9). Catalysed by histidinol-phosphate aminotransferase: FA702_09630, FA702_10145.
8. L-Histidinol phosphate => L-Histidinol. L-Histidinol phosphate + H2O <=> L-Histidinol + Orthophosphate (R03013, EC 3.1.3.15). Catalysed by histidinol-phosphatase: FA702_09935.
9. L-Histidinol => L-Histidinal. L-Histidinol + NAD+ <=> L-Histidinal + NADH + H+ (R03012, EC 1.1.1.23). Catalysed by histidinol dehydrogenase: hisD (FA702_16070).
10. L-Histidinal => L-Histidine. L-Histidinal + H2O + NAD+ <=> L-Histidine + NADH + H+ (R01163, EC 1.1.1.23). Catalysed by histidinol dehydrogenase: hisD.

[Further reactions]
Imidazole-4-acetaldehyde => Imidazole-4-acetate. Imidazole-4-acetaldehyde + NAD+ + H2O <=> Imidazole-4-acetate + NADH + H+ (R04065, EC 1.2.1.3). Catalysed by aldehyde dehydrogenase (NAD+): FA702_14960, FA702_19090, FA702_15745.

[Modules complete in this genome]
Histidine biosynthesis, PRPP => histidine (M00026)
